Phosphatidylinositol signaling system in Saccharomyces cerevisiae S288C (part 2 of 2)
Subsystem of ec3HP (hongzhonglu/Unified_Yeast_GEMs_Database), a genome-scale metabolic model of Saccharomyces cerevisiae S288C. It holds 230 reactions and 22 genes.
The model file names no subsystems; reactions are grouped by the subsystem or pathway that their identifiers have in BiGG, VMH, KEGG or MetaCyc, so a group may be only a fragment of its pathway.

120. PI 4-P phosphatase (1-16:1, 2-16:1), Golgi membrane (No1)
   H2O [Golgi membrane] + 1-phosphatidyl-1D-myo-inositol 4-phosphate (1-16:1, 2-16:1) [Golgi membrane] + 3.33467e-07 prot_P32368 [cytoplasm] → phosphate [Golgi membrane] + 1-phosphatidyl-1D-myo-inositol (1-16:1, 2-16:1) [Golgi membrane]
   Genes: SAC1

121. PI 3-P phosphatase (1-18:0, 2-16:1), Golgi membrane (No1)
   H2O [Golgi membrane] + 1-phosphatidyl-1D-myo-inositol 3-phosphate (1-18:0, 2-16:1) [Golgi membrane] + 3.33467e-07 prot_P32368 [cytoplasm] → phosphate [Golgi membrane] + 1-phosphatidyl-1D-myo-inositol (1-18:0, 2-16:1) [Golgi membrane]
   Genes: SAC1

122. phosphatidylinositol 4-kinase (1-18:0, 2-16:1), Golgi membrane (No1)
   ATP [Golgi membrane] + 1-phosphatidyl-1D-myo-inositol (1-18:0, 2-16:1) [Golgi membrane] + 0.000100281 prot_Q06389 [cytoplasm] + 0.000100281 prot_P39104 [cytoplasm] → H+ [Golgi membrane] + ADP [Golgi membrane] + 1-phosphatidyl-1D-myo-inositol 4-phosphate (1-18:0, 2-16:1) [Golgi membrane]
   Genes: FRQ1 and PIK1

123. PI 4-P phosphatase (1-18:0, 2-16:1), Golgi membrane (No1)
   H2O [Golgi membrane] + 1-phosphatidyl-1D-myo-inositol 4-phosphate (1-18:0, 2-16:1) [Golgi membrane] + 3.33467e-07 prot_P32368 [cytoplasm] → phosphate [Golgi membrane] + 1-phosphatidyl-1D-myo-inositol (1-18:0, 2-16:1) [Golgi membrane]
   Genes: SAC1

124. PI 3-P phosphatase (1-18:1, 2-16:1), Golgi membrane (No1)
   H2O [Golgi membrane] + 1-phosphatidyl-1D-myo-inositol 3-phosphate (1-18:1, 2-16:1) [Golgi membrane] + 3.33467e-07 prot_P32368 [cytoplasm] → phosphate [Golgi membrane] + 1-phosphatidyl-1D-myo-inositol (1-18:1, 2-16:1) [Golgi membrane]
   Genes: SAC1

125. phosphatidylinositol 4-kinase (1-18:1, 2-16:1), Golgi membrane (No1)
   ATP [Golgi membrane] + 1-phosphatidyl-1D-myo-inositol (1-18:1, 2-16:1) [Golgi membrane] + 0.000100281 prot_Q06389 [cytoplasm] + 0.000100281 prot_P39104 [cytoplasm] → H+ [Golgi membrane] + ADP [Golgi membrane] + 1-phosphatidyl-1D-myo-inositol 4-phosphate (1-18:1, 2-16:1) [Golgi membrane]
   Genes: FRQ1 and PIK1

126. PI 4-P phosphatase (1-18:1, 2-16:1), Golgi membrane (No1)
   H2O [Golgi membrane] + 1-phosphatidyl-1D-myo-inositol 4-phosphate (1-18:1, 2-16:1) [Golgi membrane] + 3.33467e-07 prot_P32368 [cytoplasm] → phosphate [Golgi membrane] + 1-phosphatidyl-1D-myo-inositol (1-18:1, 2-16:1) [Golgi membrane]
   Genes: SAC1

127. PI 3-P phosphatase (1-16:0, 2-18:1), Golgi membrane (No1)
   H2O [Golgi membrane] + 1-phosphatidyl-1D-myo-inositol 3-phosphate (1-16:0, 2-18:1) [Golgi membrane] + 3.33467e-07 prot_P32368 [cytoplasm] → phosphate [Golgi membrane] + 1-phosphatidyl-1D-myo-inositol (1-16:0, 2-18:1) [Golgi membrane]
   Genes: SAC1

128. phosphatidylinositol 4-kinase (1-16:0, 2-18:1), Golgi membrane (No1)
   ATP [Golgi membrane] + 1-phosphatidyl-1D-myo-inositol (1-16:0, 2-18:1) [Golgi membrane] + 0.000100281 prot_Q06389 [cytoplasm] + 0.000100281 prot_P39104 [cytoplasm] → H+ [Golgi membrane] + ADP [Golgi membrane] + 1-phosphatidyl-1D-myo-inositol 4-phosphate (1-16:0, 2-18:1) [Golgi membrane]
   Genes: FRQ1 and PIK1

129. PI 4-P phosphatase (1-16:0, 2-18:1), Golgi membrane (No1)
   H2O [Golgi membrane] + 1-phosphatidyl-1D-myo-inositol 4-phosphate (1-16:0, 2-18:1) [Golgi membrane] + 3.33467e-07 prot_P32368 [cytoplasm] → phosphate [Golgi membrane] + 1-phosphatidyl-1D-myo-inositol (1-16:0, 2-18:1) [Golgi membrane]
   Genes: SAC1

130. PI 3-P phosphatase (1-16:1, 2-18:1), Golgi membrane (No1)
   H2O [Golgi membrane] + 1-phosphatidyl-1D-myo-inositol 3-phosphate (1-16:1, 2-18:1) [Golgi membrane] + 3.33467e-07 prot_P32368 [cytoplasm] → phosphate [Golgi membrane] + 1-phosphatidyl-1D-myo-inositol (1-16:1, 2-18:1) [Golgi membrane]
   Genes: SAC1

131. phosphatidylinositol 4-kinase (1-16:1, 2-18:1), Golgi membrane (No1)
   ATP [Golgi membrane] + 1-phosphatidyl-1D-myo-inositol (1-16:1, 2-18:1) [Golgi membrane] + 0.000100281 prot_Q06389 [cytoplasm] + 0.000100281 prot_P39104 [cytoplasm] → H+ [Golgi membrane] + ADP [Golgi membrane] + 1-phosphatidyl-1D-myo-inositol 4-phosphate (1-16:1, 2-18:1) [Golgi membrane]
   Genes: FRQ1 and PIK1

132. PI 4-P phosphatase (1-16:1, 2-18:1), Golgi membrane (No1)
   H2O [Golgi membrane] + 1-phosphatidyl-1D-myo-inositol 4-phosphate (1-16:1, 2-18:1) [Golgi membrane] + 3.33467e-07 prot_P32368 [cytoplasm] → phosphate [Golgi membrane] + 1-phosphatidyl-1D-myo-inositol (1-16:1, 2-18:1) [Golgi membrane]
   Genes: SAC1

133. PI 3-P phosphatase (1-18:0, 2-18:1), Golgi membrane (No1)
   H2O [Golgi membrane] + 1-phosphatidyl-1D-myo-inositol 3-phosphate (1-18:0, 2-18:1) [Golgi membrane] + 3.33467e-07 prot_P32368 [cytoplasm] → phosphate [Golgi membrane] + 1-phosphatidyl-1D-myo-inositol (1-18:0, 2-18:1) [Golgi membrane]
   Genes: SAC1

134. phosphatidylinositol 4-kinase (1-18:0, 2-18:1), Golgi membrane (No1)
   ATP [Golgi membrane] + 1-phosphatidyl-1D-myo-inositol (1-18:0, 2-18:1) [Golgi membrane] + 0.000100281 prot_Q06389 [cytoplasm] + 0.000100281 prot_P39104 [cytoplasm] → H+ [Golgi membrane] + ADP [Golgi membrane] + 1-phosphatidyl-1D-myo-inositol 4-phosphate (1-18:0, 2-18:1) [Golgi membrane]
   Genes: FRQ1 and PIK1

135. PI 4-P phosphatase (1-18:0, 2-18:1), Golgi membrane (No1)
   H2O [Golgi membrane] + 1-phosphatidyl-1D-myo-inositol 4-phosphate (1-18:0, 2-18:1) [Golgi membrane] + 3.33467e-07 prot_P32368 [cytoplasm] → phosphate [Golgi membrane] + 1-phosphatidyl-1D-myo-inositol (1-18:0, 2-18:1) [Golgi membrane]
   Genes: SAC1

136. PI 3-P phosphatase (1-18:1, 2-18:1), Golgi membrane (No1)
   H2O [Golgi membrane] + 1-phosphatidyl-1D-myo-inositol 3-phosphate (1-18:1, 2-18:1) [Golgi membrane] + 3.33467e-07 prot_P32368 [cytoplasm] → phosphate [Golgi membrane] + 1-phosphatidyl-1D-myo-inositol (1-18:1, 2-18:1) [Golgi membrane]
   Genes: SAC1

137. phosphatidylinositol 4-kinase (1-18:1, 2-18:1), Golgi membrane (No1)
   ATP [Golgi membrane] + 1-phosphatidyl-1D-myo-inositol (1-18:1, 2-18:1) [Golgi membrane] + 0.000100281 prot_Q06389 [cytoplasm] + 0.000100281 prot_P39104 [cytoplasm] → H+ [Golgi membrane] + ADP [Golgi membrane] + 1-phosphatidyl-1D-myo-inositol 4-phosphate (1-18:1, 2-18:1) [Golgi membrane]
   Genes: FRQ1 and PIK1

138. PI 4-P phosphatase (1-18:1, 2-18:1), Golgi membrane (No1)
   H2O [Golgi membrane] + 1-phosphatidyl-1D-myo-inositol 4-phosphate (1-18:1, 2-18:1) [Golgi membrane] + 3.33467e-07 prot_P32368 [cytoplasm] → phosphate [Golgi membrane] + 1-phosphatidyl-1D-myo-inositol (1-18:1, 2-18:1) [Golgi membrane]
   Genes: SAC1

139. PI 4-P phosphatase (1-16:0, 2-16:1), cell envelope (arm)
   1-phosphatidyl-1D-myo-inositol 4-phosphate (1-16:0, 2-16:1) + H2O → pmet_r_3144  (cell envelope)
   Genes: INP52 or INP53

140. PI 4-P phosphatase (1-16:1, 2-16:1), cell envelope (arm)
   1-phosphatidyl-1D-myo-inositol 4-phosphate (1-16:1, 2-16:1) + H2O → pmet_r_3145  (cell envelope)
   Genes: INP52 or INP53

141. PI 4-P phosphatase (1-18:0, 2-16:1), cell envelope (arm)
   1-phosphatidyl-1D-myo-inositol 4-phosphate (1-18:0, 2-16:1) + H2O → pmet_r_3146  (cell envelope)
   Genes: INP52 or INP53

142. PI 4-P phosphatase (1-18:1, 2-16:1), cell envelope (arm)
   1-phosphatidyl-1D-myo-inositol 4-phosphate (1-18:1, 2-16:1) + H2O → pmet_r_3147  (cell envelope)
   Genes: INP52 or INP53

143. PI 4-P phosphatase (1-16:0, 2-18:1), cell envelope (arm)
   1-phosphatidyl-1D-myo-inositol 4-phosphate (1-16:0, 2-18:1) + H2O → pmet_r_3148  (cell envelope)
   Genes: INP52 or INP53

144. PI 4-P phosphatase (1-16:1, 2-18:1), cell envelope (arm)
   1-phosphatidyl-1D-myo-inositol 4-phosphate (1-16:1, 2-18:1) + H2O → pmet_r_3149  (cell envelope)
   Genes: INP52 or INP53

145. PI 4-P phosphatase (1-18:0, 2-18:1), cell envelope (arm)
   1-phosphatidyl-1D-myo-inositol 4-phosphate (1-18:0, 2-18:1) + H2O → pmet_r_3150  (cell envelope)
   Genes: INP52 or INP53

146. PI 4-P phosphatase (1-18:1, 2-18:1), cell envelope (arm)
   1-phosphatidyl-1D-myo-inositol 4-phosphate (1-18:1, 2-18:1) + H2O → pmet_r_3151  (cell envelope)
   Genes: INP52 or INP53

147. PI 4-P phosphatase (1-16:0, 2-16:1), cytoplasm (arm)
   H2O + 1-phosphatidyl-1D-myo-inositol 4-phosphate (1-16:0, 2-16:1) → pmet_r_3152  (cytoplasm)
   Genes: INP52 or INP53

148. PI 4-P phosphatase (1-16:1, 2-16:1), cytoplasm (arm)
   H2O + 1-phosphatidyl-1D-myo-inositol 4-phosphate (1-16:1, 2-16:1) → pmet_r_3153  (cytoplasm)
   Genes: INP52 or INP53

149. PI 4-P phosphatase (1-18:0, 2-16:1), cytoplasm (arm)
   H2O + 1-phosphatidyl-1D-myo-inositol 4-phosphate (1-18:0, 2-16:1) → pmet_r_3154  (cytoplasm)
   Genes: INP52 or INP53

150. PI 4-P phosphatase (1-18:1, 2-16:1), cytoplasm (arm)
   H2O + 1-phosphatidyl-1D-myo-inositol 4-phosphate (1-18:1, 2-16:1) → pmet_r_3155  (cytoplasm)
   Genes: INP52 or INP53

151. PI 4-P phosphatase (1-16:0, 2-18:1), cytoplasm (arm)
   H2O + 1-phosphatidyl-1D-myo-inositol 4-phosphate (1-16:0, 2-18:1) → pmet_r_3156  (cytoplasm)
   Genes: INP52 or INP53

152. PI 4-P phosphatase (1-16:1, 2-18:1), cytoplasm (arm)
   H2O + 1-phosphatidyl-1D-myo-inositol 4-phosphate (1-16:1, 2-18:1) → pmet_r_3157  (cytoplasm)
   Genes: INP52 or INP53

153. PI 4-P phosphatase (1-18:0, 2-18:1), cytoplasm (arm)
   H2O + 1-phosphatidyl-1D-myo-inositol 4-phosphate (1-18:0, 2-18:1) → pmet_r_3158  (cytoplasm)
   Genes: INP52 or INP53

154. PI 4-P phosphatase (1-18:1, 2-18:1), cytoplasm (arm)
   H2O + 1-phosphatidyl-1D-myo-inositol 4-phosphate (1-18:1, 2-18:1) → pmet_r_3159  (cytoplasm)
   Genes: INP52 or INP53

155. PI 3,5-P2 phosphatase (1-16:0, 2-16:1), cell envelope (arm)
   H2O + 1-phosphatidyl-1D-myo-inositol 3,5-bisphosphate (1-16:0, 2-16:1) → pmet_r_3176  (cell envelope)
   Genes: INP52 or INP53

156. PI 3,5-P2 phosphatase (1-16:1, 2-16:1), cell envelope (arm)
   H2O + 1-phosphatidyl-1D-myo-inositol 3,5-bisphosphate (1-16:1, 2-16:1) → pmet_r_3177  (cell envelope)
   Genes: INP52 or INP53

157. PI 3,5-P2 phosphatase (1-18:0, 2-16:1), cell envelope (arm)
   H2O + 1-phosphatidyl-1D-myo-inositol 3,5-bisphosphate (1-18:0, 2-16:1) → pmet_r_3178  (cell envelope)
   Genes: INP52 or INP53

158. PI 3,5-P2 phosphatase (1-18:1, 2-16:1), cell envelope (arm)
   H2O + 1-phosphatidyl-1D-myo-inositol 3,5-bisphosphate (1-18:1, 2-16:1) → pmet_r_3179  (cell envelope)
   Genes: INP52 or INP53

159. PI 3,5-P2 phosphatase (1-16:0, 2-18:1), cell envelope (arm)
   H2O + 1-phosphatidyl-1D-myo-inositol 3,5-bisphosphate (1-16:0, 2-18:1) → pmet_r_3180  (cell envelope)
   Genes: INP52 or INP53

160. PI 3,5-P2 phosphatase (1-16:1, 2-18:1), cell envelope (arm)
   H2O + 1-phosphatidyl-1D-myo-inositol 3,5-bisphosphate (1-16:1, 2-18:1) → pmet_r_3181  (cell envelope)
   Genes: INP52 or INP53

161. PI 3,5-P2 phosphatase (1-18:0, 2-18:1), cell envelope (arm)
   H2O + 1-phosphatidyl-1D-myo-inositol 3,5-bisphosphate (1-18:0, 2-18:1) → pmet_r_3182  (cell envelope)
   Genes: INP52 or INP53

162. PI 3,5-P2 phosphatase (1-18:1, 2-18:1), cell envelope (arm)
   H2O + 1-phosphatidyl-1D-myo-inositol 3,5-bisphosphate (1-18:1, 2-18:1) → pmet_r_3183  (cell envelope)
   Genes: INP52 or INP53

163. PI 3,5-P2 phosphatase (1-16:0, 2-16:1), cytoplasm (arm)
   H2O + 1-phosphatidyl-1D-myo-inositol 3,5-bisphosphate (1-16:0, 2-16:1) → pmet_r_3184  (cytoplasm)
   Genes: INP52 or INP53

164. PI 3,5-P2 phosphatase (1-16:1, 2-16:1), cytoplasm (arm)
   H2O + 1-phosphatidyl-1D-myo-inositol 3,5-bisphosphate (1-16:1, 2-16:1) → pmet_r_3185  (cytoplasm)
   Genes: INP52 or INP53

165. PI 3,5-P2 phosphatase (1-18:0, 2-16:1), cytoplasm (arm)
   H2O + 1-phosphatidyl-1D-myo-inositol 3,5-bisphosphate (1-18:0, 2-16:1) → pmet_r_3186  (cytoplasm)
   Genes: INP52 or INP53

166. PI 3,5-P2 phosphatase (1-18:1, 2-16:1), cytoplasm (arm)
   H2O + 1-phosphatidyl-1D-myo-inositol 3,5-bisphosphate (1-18:1, 2-16:1) → pmet_r_3187  (cytoplasm)
   Genes: INP52 or INP53

167. PI 3,5-P2 phosphatase (1-16:0, 2-18:1), cytoplasm (arm)
   H2O + 1-phosphatidyl-1D-myo-inositol 3,5-bisphosphate (1-16:0, 2-18:1) → pmet_r_3188  (cytoplasm)
   Genes: INP52 or INP53

168. PI 3,5-P2 phosphatase (1-16:1, 2-18:1), cytoplasm (arm)
   H2O + 1-phosphatidyl-1D-myo-inositol 3,5-bisphosphate (1-16:1, 2-18:1) → pmet_r_3189  (cytoplasm)
   Genes: INP52 or INP53

169. PI 3,5-P2 phosphatase (1-18:0, 2-18:1), cytoplasm (arm)
   H2O + 1-phosphatidyl-1D-myo-inositol 3,5-bisphosphate (1-18:0, 2-18:1) → pmet_r_3190  (cytoplasm)
   Genes: INP52 or INP53

170. PI 3,5-P2 phosphatase (1-18:1, 2-18:1), cytoplasm (arm)
   H2O + 1-phosphatidyl-1D-myo-inositol 3,5-bisphosphate (1-18:1, 2-18:1) → pmet_r_3191  (cytoplasm)
   Genes: INP52 or INP53

171. PI 4,5-P2 phosphatase (1-16:0, 2-16:1), cytoplasm (arm)
   H2O + 1-phosphatidyl-1D-myo-inositol 4,5-bisphosphate (1-16:0, 2-16:1) → pmet_r_3200  (cytoplasm)
   Genes: INP51 or INP52 or INP53

172. PI 4,5-P2 phosphatase (1-16:1, 2-16:1), cytoplasm (arm)
   H2O + 1-phosphatidyl-1D-myo-inositol 4,5-bisphosphate (1-16:1, 2-16:1) → pmet_r_3201  (cytoplasm)
   Genes: INP51 or INP52 or INP53

173. PI 4,5-P2 phosphatase (1-18:0, 2-16:1), cytoplasm (arm)
   H2O + 1-phosphatidyl-1D-myo-inositol 4,5-bisphosphate (1-18:0, 2-16:1) → pmet_r_3202  (cytoplasm)
   Genes: INP51 or INP52 or INP53

174. PI 4,5-P2 phosphatase (1-18:1, 2-16:1), cytoplasm (arm)
   H2O + 1-phosphatidyl-1D-myo-inositol 4,5-bisphosphate (1-18:1, 2-16:1) → pmet_r_3203  (cytoplasm)
   Genes: INP51 or INP52 or INP53

175. PI 4,5-P2 phosphatase (1-16:0, 2-18:1), cytoplasm (arm)
   H2O + 1-phosphatidyl-1D-myo-inositol 4,5-bisphosphate (1-16:0, 2-18:1) → pmet_r_3204  (cytoplasm)
   Genes: INP51 or INP52 or INP53

176. PI 4,5-P2 phosphatase (1-16:1, 2-18:1), cytoplasm (arm)
   H2O + 1-phosphatidyl-1D-myo-inositol 4,5-bisphosphate (1-16:1, 2-18:1) → pmet_r_3205  (cytoplasm)
   Genes: INP51 or INP52 or INP53

177. PI 4,5-P2 phosphatase (1-18:0, 2-18:1), cytoplasm (arm)
   H2O + 1-phosphatidyl-1D-myo-inositol 4,5-bisphosphate (1-18:0, 2-18:1) → pmet_r_3206  (cytoplasm)
   Genes: INP51 or INP52 or INP53

178. PI 4,5-P2 phosphatase (1-18:1, 2-18:1), cytoplasm (arm)
   H2O + 1-phosphatidyl-1D-myo-inositol 4,5-bisphosphate (1-18:1, 2-18:1) → pmet_r_3207  (cytoplasm)
   Genes: INP51 or INP52 or INP53

179. PI 4,5-P2 phosphatase (1-16:0, 2-16:1), ER membrane (No1)
   H2O [endoplasmic reticulum membrane] + 1-phosphatidyl-1D-myo-inositol 4,5-bisphosphate (1-16:0, 2-16:1) [endoplasmic reticulum membrane] + 2.52525e-05 prot_Q08227 [cytoplasm] → phosphate [endoplasmic reticulum membrane] + 1-phosphatidyl-1D-myo-inositol 4-phosphate (1-16:0, 2-16:1) [endoplasmic reticulum membrane]
   Genes: INP54

180. PI 4-P phosphatase (1-16:0, 2-16:1), ER membrane (No1)
   H2O [endoplasmic reticulum membrane] + 1-phosphatidyl-1D-myo-inositol 4-phosphate (1-16:0, 2-16:1) [endoplasmic reticulum membrane] + 3.33467e-07 prot_P32368 [cytoplasm] → phosphate [endoplasmic reticulum membrane] + 1-phosphatidyl-1D-myo-inositol (1-16:0, 2-16:1) [endoplasmic reticulum membrane]
   Genes: SAC1

181. PI 4,5-P2 phosphatase (1-16:1, 2-16:1), ER membrane (No1)
   H2O [endoplasmic reticulum membrane] + 1-phosphatidyl-1D-myo-inositol 4,5-bisphosphate (1-16:1, 2-16:1) [endoplasmic reticulum membrane] + 2.52525e-05 prot_Q08227 [cytoplasm] → phosphate [endoplasmic reticulum membrane] + 1-phosphatidyl-1D-myo-inositol 4-phosphate (1-16:1, 2-16:1) [endoplasmic reticulum membrane]
   Genes: INP54

182. PI 4-P phosphatase (1-16:1, 2-16:1), ER membrane (No1)
   H2O [endoplasmic reticulum membrane] + 1-phosphatidyl-1D-myo-inositol 4-phosphate (1-16:1, 2-16:1) [endoplasmic reticulum membrane] + 3.33467e-07 prot_P32368 [cytoplasm] → phosphate [endoplasmic reticulum membrane] + 1-phosphatidyl-1D-myo-inositol (1-16:1, 2-16:1) [endoplasmic reticulum membrane]
   Genes: SAC1

183. PI 4,5-P2 phosphatase (1-18:0, 2-16:1), ER membrane (No1)
   H2O [endoplasmic reticulum membrane] + 1-phosphatidyl-1D-myo-inositol 4,5-bisphosphate (1-18:0, 2-16:1) [endoplasmic reticulum membrane] + 2.52525e-05 prot_Q08227 [cytoplasm] → phosphate [endoplasmic reticulum membrane] + 1-phosphatidyl-1D-myo-inositol 4-phosphate (1-18:0, 2-16:1) [endoplasmic reticulum membrane]
   Genes: INP54

184. PI 4-P phosphatase (1-18:0, 2-16:1), ER membrane (No1)
   H2O [endoplasmic reticulum membrane] + 1-phosphatidyl-1D-myo-inositol 4-phosphate (1-18:0, 2-16:1) [endoplasmic reticulum membrane] + 3.33467e-07 prot_P32368 [cytoplasm] → phosphate [endoplasmic reticulum membrane] + 1-phosphatidyl-1D-myo-inositol (1-18:0, 2-16:1) [endoplasmic reticulum membrane]
   Genes: SAC1

185. PI 4,5-P2 phosphatase (1-18:1, 2-16:1), ER membrane (No1)
   H2O [endoplasmic reticulum membrane] + 1-phosphatidyl-1D-myo-inositol 4,5-bisphosphate (1-18:1, 2-16:1) [endoplasmic reticulum membrane] + 2.52525e-05 prot_Q08227 [cytoplasm] → phosphate [endoplasmic reticulum membrane] + 1-phosphatidyl-1D-myo-inositol 4-phosphate (1-18:1, 2-16:1) [endoplasmic reticulum membrane]
   Genes: INP54

186. PI 4-P phosphatase (1-18:1, 2-16:1), ER membrane (No1)
   H2O [endoplasmic reticulum membrane] + 1-phosphatidyl-1D-myo-inositol 4-phosphate (1-18:1, 2-16:1) [endoplasmic reticulum membrane] + 3.33467e-07 prot_P32368 [cytoplasm] → phosphate [endoplasmic reticulum membrane] + 1-phosphatidyl-1D-myo-inositol (1-18:1, 2-16:1) [endoplasmic reticulum membrane]
   Genes: SAC1

187. PI 4,5-P2 phosphatase (1-16:0, 2-18:1), ER membrane (No1)
   H2O [endoplasmic reticulum membrane] + 1-phosphatidyl-1D-myo-inositol 4,5-bisphosphate (1-16:0, 2-18:1) [endoplasmic reticulum membrane] + 2.52525e-05 prot_Q08227 [cytoplasm] → phosphate [endoplasmic reticulum membrane] + 1-phosphatidyl-1D-myo-inositol 4-phosphate (1-16:0, 2-18:1) [endoplasmic reticulum membrane]
   Genes: INP54

188. PI 4-P phosphatase (1-16:0, 2-18:1), ER membrane (No1)
   H2O [endoplasmic reticulum membrane] + 1-phosphatidyl-1D-myo-inositol 4-phosphate (1-16:0, 2-18:1) [endoplasmic reticulum membrane] + 3.33467e-07 prot_P32368 [cytoplasm] → phosphate [endoplasmic reticulum membrane] + 1-phosphatidyl-1D-myo-inositol (1-16:0, 2-18:1) [endoplasmic reticulum membrane]
   Genes: SAC1

189. PI 4,5-P2 phosphatase (1-16:1, 2-18:1), ER membrane (No1)
   H2O [endoplasmic reticulum membrane] + 1-phosphatidyl-1D-myo-inositol 4,5-bisphosphate (1-16:1, 2-18:1) [endoplasmic reticulum membrane] + 2.52525e-05 prot_Q08227 [cytoplasm] → phosphate [endoplasmic reticulum membrane] + 1-phosphatidyl-1D-myo-inositol 4-phosphate (1-16:1, 2-18:1) [endoplasmic reticulum membrane]
   Genes: INP54

190. PI 4-P phosphatase (1-16:1, 2-18:1), ER membrane (No1)
   H2O [endoplasmic reticulum membrane] + 1-phosphatidyl-1D-myo-inositol 4-phosphate (1-16:1, 2-18:1) [endoplasmic reticulum membrane] + 3.33467e-07 prot_P32368 [cytoplasm] → phosphate [endoplasmic reticulum membrane] + 1-phosphatidyl-1D-myo-inositol (1-16:1, 2-18:1) [endoplasmic reticulum membrane]
   Genes: SAC1

191. PI 4,5-P2 phosphatase (1-18:0, 2-18:1), ER membrane (No1)
   H2O [endoplasmic reticulum membrane] + 1-phosphatidyl-1D-myo-inositol 4,5-bisphosphate (1-18:0, 2-18:1) [endoplasmic reticulum membrane] + 2.52525e-05 prot_Q08227 [cytoplasm] → phosphate [endoplasmic reticulum membrane] + 1-phosphatidyl-1D-myo-inositol 4-phosphate (1-18:0, 2-18:1) [endoplasmic reticulum membrane]
   Genes: INP54

192. PI 4-P phosphatase (1-18:0, 2-18:1), ER membrane (No1)
   H2O [endoplasmic reticulum membrane] + 1-phosphatidyl-1D-myo-inositol 4-phosphate (1-18:0, 2-18:1) [endoplasmic reticulum membrane] + 3.33467e-07 prot_P32368 [cytoplasm] → phosphate [endoplasmic reticulum membrane] + 1-phosphatidyl-1D-myo-inositol (1-18:0, 2-18:1) [endoplasmic reticulum membrane]
   Genes: SAC1

193. PI 4,5-P2 phosphatase (1-18:1, 2-18:1), ER membrane (No1)
   H2O [endoplasmic reticulum membrane] + 1-phosphatidyl-1D-myo-inositol 4,5-bisphosphate (1-18:1, 2-18:1) [endoplasmic reticulum membrane] + 2.52525e-05 prot_Q08227 [cytoplasm] → phosphate [endoplasmic reticulum membrane] + 1-phosphatidyl-1D-myo-inositol 4-phosphate (1-18:1, 2-18:1) [endoplasmic reticulum membrane]
   Genes: INP54

194. PI 4-P phosphatase (1-18:1, 2-18:1), ER membrane (No1)
   H2O [endoplasmic reticulum membrane] + 1-phosphatidyl-1D-myo-inositol 4-phosphate (1-18:1, 2-18:1) [endoplasmic reticulum membrane] + 3.33467e-07 prot_P32368 [cytoplasm] → phosphate [endoplasmic reticulum membrane] + 1-phosphatidyl-1D-myo-inositol (1-18:1, 2-18:1) [endoplasmic reticulum membrane]
   Genes: SAC1

195. CDP-diacylglycerol synthase (1-16:0, 2-16:1), ER membrane (No1)
   H+ [endoplasmic reticulum membrane] + phosphatidate (1-16:0, 2-16:1) [endoplasmic reticulum membrane] + CTP [endoplasmic reticulum membrane] + 3.1141e-05 prot_P38221 [cytoplasm] → diphosphate [endoplasmic reticulum membrane] + CDP-diacylglycerol (1-16:0, 2-16:1) [endoplasmic reticulum membrane]
   Genes: CDS1

196. PI synthase (1-16:0, 2-16:1), ER membrane (No1)
   CDP-diacylglycerol (1-16:0, 2-16:1) [endoplasmic reticulum membrane] + myo-inositol [endoplasmic reticulum membrane] + 0.000612745 prot_P06197 [cytoplasm] → H+ [endoplasmic reticulum membrane] + CMP [endoplasmic reticulum membrane] + 1-phosphatidyl-1D-myo-inositol (1-16:0, 2-16:1) [endoplasmic reticulum membrane]
   Genes: PIS1

197. CDP-diacylglycerol synthase (1-16:0, 2-16:1), ER membrane (reversible) (No1)
   diphosphate [endoplasmic reticulum membrane] + CDP-diacylglycerol (1-16:0, 2-16:1) [endoplasmic reticulum membrane] + 3.1141e-05 prot_P38221 [cytoplasm] → H+ [endoplasmic reticulum membrane] + phosphatidate (1-16:0, 2-16:1) [endoplasmic reticulum membrane] + CTP [endoplasmic reticulum membrane]
   Genes: CDS1

198. CDP-diacylglycerol synthase (1-16:1, 2-16:1), ER membrane (No1)
   H+ [endoplasmic reticulum membrane] + phosphatidate (1-16:1, 2-16:1) [endoplasmic reticulum membrane] + CTP [endoplasmic reticulum membrane] + 3.1141e-05 prot_P38221 [cytoplasm] → diphosphate [endoplasmic reticulum membrane] + CDP-diacylglycerol (1-16:1, 2-16:1) [endoplasmic reticulum membrane]
   Genes: CDS1

199. PI synthase (1-16:1, 2-16:1), ER membrane (No1)
   CDP-diacylglycerol (1-16:1, 2-16:1) [endoplasmic reticulum membrane] + myo-inositol [endoplasmic reticulum membrane] + 0.000612745 prot_P06197 [cytoplasm] → H+ [endoplasmic reticulum membrane] + CMP [endoplasmic reticulum membrane] + 1-phosphatidyl-1D-myo-inositol (1-16:1, 2-16:1) [endoplasmic reticulum membrane]
   Genes: PIS1

200. CDP-diacylglycerol synthase (1-16:1, 2-16:1), ER membrane (reversible) (No1)
   diphosphate [endoplasmic reticulum membrane] + CDP-diacylglycerol (1-16:1, 2-16:1) [endoplasmic reticulum membrane] + 3.1141e-05 prot_P38221 [cytoplasm] → H+ [endoplasmic reticulum membrane] + phosphatidate (1-16:1, 2-16:1) [endoplasmic reticulum membrane] + CTP [endoplasmic reticulum membrane]
   Genes: CDS1

201. CDP-diacylglycerol synthase (1-18:0, 2-16:1), ER membrane (No1)
   H+ [endoplasmic reticulum membrane] + phosphatidate (1-18:0, 2-16:1) [endoplasmic reticulum membrane] + CTP [endoplasmic reticulum membrane] + 3.1141e-05 prot_P38221 [cytoplasm] → diphosphate [endoplasmic reticulum membrane] + CDP-diacylglycerol (1-18:0, 2-16:1) [endoplasmic reticulum membrane]
   Genes: CDS1

202. PI synthase (1-18:0, 2-16:1), ER membrane (No1)
   CDP-diacylglycerol (1-18:0, 2-16:1) [endoplasmic reticulum membrane] + myo-inositol [endoplasmic reticulum membrane] + 0.000612745 prot_P06197 [cytoplasm] → H+ [endoplasmic reticulum membrane] + CMP [endoplasmic reticulum membrane] + 1-phosphatidyl-1D-myo-inositol (1-18:0, 2-16:1) [endoplasmic reticulum membrane]
   Genes: PIS1

203. CDP-diacylglycerol synthase (1-18:0, 2-16:1), ER membrane (reversible) (No1)
   diphosphate [endoplasmic reticulum membrane] + CDP-diacylglycerol (1-18:0, 2-16:1) [endoplasmic reticulum membrane] + 3.1141e-05 prot_P38221 [cytoplasm] → H+ [endoplasmic reticulum membrane] + phosphatidate (1-18:0, 2-16:1) [endoplasmic reticulum membrane] + CTP [endoplasmic reticulum membrane]
   Genes: CDS1

204. CDP-diacylglycerol synthase (1-18:1, 2-16:1), ER membrane (No1)
   H+ [endoplasmic reticulum membrane] + phosphatidate (1-18:1, 2-16:1) [endoplasmic reticulum membrane] + CTP [endoplasmic reticulum membrane] + 3.1141e-05 prot_P38221 [cytoplasm] → diphosphate [endoplasmic reticulum membrane] + CDP-diacylglycerol (1-18:1, 2-16:1) [endoplasmic reticulum membrane]
   Genes: CDS1

205. PI synthase (1-18:1, 2-16:1), ER membrane (No1)
   CDP-diacylglycerol (1-18:1, 2-16:1) [endoplasmic reticulum membrane] + myo-inositol [endoplasmic reticulum membrane] + 0.000612745 prot_P06197 [cytoplasm] → H+ [endoplasmic reticulum membrane] + CMP [endoplasmic reticulum membrane] + 1-phosphatidyl-1D-myo-inositol (1-18:1, 2-16:1) [endoplasmic reticulum membrane]
   Genes: PIS1

206. CDP-diacylglycerol synthase (1-18:1, 2-16:1), ER membrane (reversible) (No1)
   diphosphate [endoplasmic reticulum membrane] + CDP-diacylglycerol (1-18:1, 2-16:1) [endoplasmic reticulum membrane] + 3.1141e-05 prot_P38221 [cytoplasm] → H+ [endoplasmic reticulum membrane] + phosphatidate (1-18:1, 2-16:1) [endoplasmic reticulum membrane] + CTP [endoplasmic reticulum membrane]
   Genes: CDS1

207. CDP-diacylglycerol synthase (1-16:0, 2-18:1), ER membrane (No1)
   H+ [endoplasmic reticulum membrane] + phosphatidate (1-16:0, 2-18:1) [endoplasmic reticulum membrane] + CTP [endoplasmic reticulum membrane] + 3.1141e-05 prot_P38221 [cytoplasm] → diphosphate [endoplasmic reticulum membrane] + CDP-diacylglycerol (1-16:0, 2-18:1) [endoplasmic reticulum membrane]
   Genes: CDS1

208. PI synthase (1-16:0, 2-18:1), ER membrane (No1)
   CDP-diacylglycerol (1-16:0, 2-18:1) [endoplasmic reticulum membrane] + myo-inositol [endoplasmic reticulum membrane] + 0.000612745 prot_P06197 [cytoplasm] → H+ [endoplasmic reticulum membrane] + CMP [endoplasmic reticulum membrane] + 1-phosphatidyl-1D-myo-inositol (1-16:0, 2-18:1) [endoplasmic reticulum membrane]
   Genes: PIS1

209. CDP-diacylglycerol synthase (1-16:0, 2-18:1), ER membrane (reversible) (No1)
   diphosphate [endoplasmic reticulum membrane] + CDP-diacylglycerol (1-16:0, 2-18:1) [endoplasmic reticulum membrane] + 3.1141e-05 prot_P38221 [cytoplasm] → H+ [endoplasmic reticulum membrane] + phosphatidate (1-16:0, 2-18:1) [endoplasmic reticulum membrane] + CTP [endoplasmic reticulum membrane]
   Genes: CDS1

210. CDP-diacylglycerol synthase (1-16:1, 2-18:1), ER membrane (No1)
   H+ [endoplasmic reticulum membrane] + phosphatidate (1-16:1, 2-18:1) [endoplasmic reticulum membrane] + CTP [endoplasmic reticulum membrane] + 3.1141e-05 prot_P38221 [cytoplasm] → diphosphate [endoplasmic reticulum membrane] + CDP-diacylglycerol (1-16:1, 2-18:1) [endoplasmic reticulum membrane]
   Genes: CDS1

211. PI synthase (1-16:1, 2-18:1), ER membrane (No1)
   CDP-diacylglycerol (1-16:1, 2-18:1) [endoplasmic reticulum membrane] + myo-inositol [endoplasmic reticulum membrane] + 0.000612745 prot_P06197 [cytoplasm] → H+ [endoplasmic reticulum membrane] + CMP [endoplasmic reticulum membrane] + 1-phosphatidyl-1D-myo-inositol (1-16:1, 2-18:1) [endoplasmic reticulum membrane]
   Genes: PIS1

212. CDP-diacylglycerol synthase (1-16:1, 2-18:1), ER membrane (reversible) (No1)
   diphosphate [endoplasmic reticulum membrane] + CDP-diacylglycerol (1-16:1, 2-18:1) [endoplasmic reticulum membrane] + 3.1141e-05 prot_P38221 [cytoplasm] → H+ [endoplasmic reticulum membrane] + phosphatidate (1-16:1, 2-18:1) [endoplasmic reticulum membrane] + CTP [endoplasmic reticulum membrane]
   Genes: CDS1

213. CDP-diacylglycerol synthase (1-18:0, 2-18:1), ER membrane (No1)
   H+ [endoplasmic reticulum membrane] + phosphatidate (1-18:0, 2-18:1) [endoplasmic reticulum membrane] + CTP [endoplasmic reticulum membrane] + 3.1141e-05 prot_P38221 [cytoplasm] → diphosphate [endoplasmic reticulum membrane] + CDP-diacylglycerol (1-18:0, 2-18:1) [endoplasmic reticulum membrane]
   Genes: CDS1

214. PI synthase (1-18:0, 2-18:1), ER membrane (No1)
   CDP-diacylglycerol (1-18:0, 2-18:1) [endoplasmic reticulum membrane] + myo-inositol [endoplasmic reticulum membrane] + 0.000612745 prot_P06197 [cytoplasm] → H+ [endoplasmic reticulum membrane] + CMP [endoplasmic reticulum membrane] + 1-phosphatidyl-1D-myo-inositol (1-18:0, 2-18:1) [endoplasmic reticulum membrane]
   Genes: PIS1

215. CDP-diacylglycerol synthase (1-18:0, 2-18:1), ER membrane (reversible) (No1)
   diphosphate [endoplasmic reticulum membrane] + CDP-diacylglycerol (1-18:0, 2-18:1) [endoplasmic reticulum membrane] + 3.1141e-05 prot_P38221 [cytoplasm] → H+ [endoplasmic reticulum membrane] + phosphatidate (1-18:0, 2-18:1) [endoplasmic reticulum membrane] + CTP [endoplasmic reticulum membrane]
   Genes: CDS1

216. CDP-diacylglycerol synthase (1-18:1, 2-18:1), ER membrane (No1)
   H+ [endoplasmic reticulum membrane] + phosphatidate (1-18:1, 2-18:1) [endoplasmic reticulum membrane] + CTP [endoplasmic reticulum membrane] + 3.1141e-05 prot_P38221 [cytoplasm] → diphosphate [endoplasmic reticulum membrane] + CDP-diacylglycerol (1-18:1, 2-18:1) [endoplasmic reticulum membrane]
   Genes: CDS1

217. PI synthase (1-18:1, 2-18:1), ER membrane (No1)
   CDP-diacylglycerol (1-18:1, 2-18:1) [endoplasmic reticulum membrane] + myo-inositol [endoplasmic reticulum membrane] + 0.000612745 prot_P06197 [cytoplasm] → H+ [endoplasmic reticulum membrane] + CMP [endoplasmic reticulum membrane] + 1-phosphatidyl-1D-myo-inositol (1-18:1, 2-18:1) [endoplasmic reticulum membrane]
   Genes: PIS1

218. CDP-diacylglycerol synthase (1-18:1, 2-18:1), ER membrane (reversible) (No1)
   diphosphate [endoplasmic reticulum membrane] + CDP-diacylglycerol (1-18:1, 2-18:1) [endoplasmic reticulum membrane] + 3.1141e-05 prot_P38221 [cytoplasm] → H+ [endoplasmic reticulum membrane] + phosphatidate (1-18:1, 2-18:1) [endoplasmic reticulum membrane] + CTP [endoplasmic reticulum membrane]
   Genes: CDS1

219. CDP-diacylglycerol synthase (1-16:0, 2-16:1), mitochondrial membrane (No1)
   phosphatidate (1-16:0, 2-16:1) [mitochondrial membrane] + CTP [mitochondrial membrane] + H+ [mitochondrial membrane] + 3.1141e-05 prot_P38221 [cytoplasm] → diphosphate [mitochondrial membrane] + CDP-diacylglycerol (1-16:0, 2-16:1) [mitochondrial membrane]
   Genes: CDS1

220. CDP-diacylglycerol synthase (1-16:0, 2-16:1), mitochondrial membrane (reversible) (No1)
   diphosphate [mitochondrial membrane] + CDP-diacylglycerol (1-16:0, 2-16:1) [mitochondrial membrane] + 3.1141e-05 prot_P38221 [cytoplasm] → phosphatidate (1-16:0, 2-16:1) [mitochondrial membrane] + CTP [mitochondrial membrane] + H+ [mitochondrial membrane]
   Genes: CDS1

221. CDP-diacylglycerol synthase (1-16:1, 2-16:1), mitochondrial membrane (No1)
   CTP [mitochondrial membrane] + H+ [mitochondrial membrane] + phosphatidate (1-16:1, 2-16:1) [mitochondrial membrane] + 3.1141e-05 prot_P38221 [cytoplasm] → diphosphate [mitochondrial membrane] + CDP-diacylglycerol (1-16:1, 2-16:1) [mitochondrial membrane]
   Genes: CDS1

222. CDP-diacylglycerol synthase (1-16:1, 2-16:1), mitochondrial membrane (reversible) (No1)
   diphosphate [mitochondrial membrane] + CDP-diacylglycerol (1-16:1, 2-16:1) [mitochondrial membrane] + 3.1141e-05 prot_P38221 [cytoplasm] → CTP [mitochondrial membrane] + H+ [mitochondrial membrane] + phosphatidate (1-16:1, 2-16:1) [mitochondrial membrane]
   Genes: CDS1

223. CDP-diacylglycerol synthase (1-18:0, 2-16:1), mitochondrial membrane (No1)
   CTP [mitochondrial membrane] + H+ [mitochondrial membrane] + phosphatidate (1-18:0, 2-16:1) [mitochondrial membrane] + 3.1141e-05 prot_P38221 [cytoplasm] → diphosphate [mitochondrial membrane] + CDP-diacylglycerol (1-18:0, 2-16:1) [mitochondrial membrane]
   Genes: CDS1

224. CDP-diacylglycerol synthase (1-18:0, 2-16:1), mitochondrial membrane (reversible) (No1)
   diphosphate [mitochondrial membrane] + CDP-diacylglycerol (1-18:0, 2-16:1) [mitochondrial membrane] + 3.1141e-05 prot_P38221 [cytoplasm] → CTP [mitochondrial membrane] + H+ [mitochondrial membrane] + phosphatidate (1-18:0, 2-16:1) [mitochondrial membrane]
   Genes: CDS1

225. CDP-diacylglycerol synthase (1-18:1, 2-16:1), mitochondrial membrane (No1)
   CTP [mitochondrial membrane] + H+ [mitochondrial membrane] + phosphatidate (1-18:1, 2-16:1) [mitochondrial membrane] + 3.1141e-05 prot_P38221 [cytoplasm] → diphosphate [mitochondrial membrane] + CDP-diacylglycerol (1-18:1, 2-16:1) [mitochondrial membrane]
   Genes: CDS1

226. CDP-diacylglycerol synthase (1-18:1, 2-16:1), mitochondrial membrane (reversible) (No1)
   diphosphate [mitochondrial membrane] + CDP-diacylglycerol (1-18:1, 2-16:1) [mitochondrial membrane] + 3.1141e-05 prot_P38221 [cytoplasm] → CTP [mitochondrial membrane] + H+ [mitochondrial membrane] + phosphatidate (1-18:1, 2-16:1) [mitochondrial membrane]
   Genes: CDS1

227. CDP-diacylglycerol synthase (1-16:0, 2-18:1), mitochondrial membrane (No1)
   CTP [mitochondrial membrane] + H+ [mitochondrial membrane] + phosphatidate (1-16:0, 2-18:1) [mitochondrial membrane] + 3.1141e-05 prot_P38221 [cytoplasm] → diphosphate [mitochondrial membrane] + CDP-diacylglycerol (1-16:0, 2-18:1) [mitochondrial membrane]
   Genes: CDS1

228. CDP-diacylglycerol synthase (1-16:0, 2-18:1), mitochondrial membrane (reversible) (No1)
   diphosphate [mitochondrial membrane] + CDP-diacylglycerol (1-16:0, 2-18:1) [mitochondrial membrane] + 3.1141e-05 prot_P38221 [cytoplasm] → CTP [mitochondrial membrane] + H+ [mitochondrial membrane] + phosphatidate (1-16:0, 2-18:1) [mitochondrial membrane]
   Genes: CDS1

229. CDP-diacylglycerol synthase (1-16:1, 2-18:1), mitochondrial membrane (No1)
   CTP [mitochondrial membrane] + H+ [mitochondrial membrane] + phosphatidate (1-16:1, 2-18:1) [mitochondrial membrane] + 3.1141e-05 prot_P38221 [cytoplasm] → diphosphate [mitochondrial membrane] + CDP-diacylglycerol (1-16:1, 2-18:1) [mitochondrial membrane]
   Genes: CDS1

230. CDP-diacylglycerol synthase (1-16:1, 2-18:1), mitochondrial membrane (reversible) (No1)
   diphosphate [mitochondrial membrane] + CDP-diacylglycerol (1-16:1, 2-18:1) [mitochondrial membrane] + 3.1141e-05 prot_P38221 [cytoplasm] → CTP [mitochondrial membrane] + H+ [mitochondrial membrane] + phosphatidate (1-16:1, 2-18:1) [mitochondrial membrane]
   Genes: CDS1